universal_model_io (krotlkpt/D_glgC_FBA): Aromatic Compounds Degradation, Phenylacetyl CoA Catabolom
Organism: an organism or community that the file does not name
5 reactions.
The model file names no subsystems; reactions are grouped by the subsystem or pathway that their identifiers have in BiGG, VMH, KEGG or MetaCyc, so a group may be only a fragment of its pathway.

1. Phenylpyruvate decarboxylase (PPYRDC), EC 4.1.1.-, 4.1.1.43
   H+ + Phenylpyruvate -> CO2 + Phenylacetaldehyde  (cytosol)
   Rhea http://identifiers.org/rhea/14188

2. Glycol dehydrogenase  forward rxn  ethanol   acetaldehyde (GLYCOLDHpp)
   Glycol + Pyrroloquinoline-quinone -> Glycolaldehyde + Reduced pyrroloquinoline-quinone  (compartment p)

3. Cytochrome c reductase  pqq dependent (CYO4pp)
   2 Ferricytochrome c C42H52FeN8O6S2 [cytosol] + Reduced pyrroloquinoline-quinone [compartment p] -> 2 Ferrocytochrome c C42H53FeN8O6S2 [cytosol] + Pyrroloquinoline-quinone [compartment p]

4. Phenethylamine pqq  oxidoreductase  deaminating (PEAMNO2pp)
   H2O + Phenethylamine + Pyrroloquinoline-quinone -> Ammonium + Phenylacetaldehyde + Reduced pyrroloquinoline-quinone  (compartment p)

5. PhenylethylalcoholPQQ oxidoreductase (PEAOpp)
   Phenylethyl alcohol + Pyrroloquinoline-quinone -> Phenylacetaldehyde + Reduced pyrroloquinoline-quinone  (compartment p)